# Cardiolipin Biosynthesis CL(20:2(11Z,14Z)/14:0/22:5(4Z,7Z,10Z,13Z,16Z)/18:1(9Z)) (PW222265)

Organism: Homo sapiens
Category: Metabolic

## Summary
Cardiolipin (CL) is an important component of the inner mitochondrial membrane where it constitutes about 20% of the total lipid composition. It is essential for the optimal function of numerous enzymes that are involved in mitochondrial energy metabolism (Wikipedia). Cardiolipin biosynthesis occurs mainly in the mitochondria, but there also exists an alternative synthesis route for CDP-diacylglycerol that takes place in the endoplasmic reticulum. This second route may supplement this pathway. All membrane-localized enzymes are coloured dark green in the image. First, dihydroxyacetone phosphate (or glycerone phosphate) from glycolysis is used by the cytosolic enzyme glycerol-3-phosphate dehydrogenase [NAD(+)] to synthesize sn-glycerol 3-phosphate. Second, the mitochondrial outer membrane enzyme glycerol-3-phosphate acyltransferase esterifies an acyl-group to the sn-1 position of sn-glycerol 3-phosphate to form 1-acyl-sn-glycerol 3-phosphate (lysophosphatidic acid or LPA). Third, the enzyme 1-acyl-sn-glycerol-3-phosphate acyltransferase converts LPA into phosphatidic acid (PA or 1,2-diacyl-sn-glycerol 3-phosphate) by esterifying an acyl-group to the sn-2 position of the glycerol backbone. PA is then transferred to the inner mitochondrial membrane to continue cardiolipin synthesis. Fourth, magnesium-dependent phosphatidate cytidylyltransferase catalyzes the conversion of PA into CDP-diacylglycerol. Fifth, CDP-diacylglycerol--glycerol-3-phosphate 3-phosphatidyltransferase synthesizes phosphatidylglycerophosphate (PGP). Sixth, phosphatidylglycerophosphatase and protein-tyrosine phosphatase dephosphorylates PGP to form phosphatidylglycerol (PG). Last, cardiolipin synthase catalyzes the synthesis of cardiolipin by transferring a phosphatidyl group from a second CDP-diacylglycerol to PG. It requires a divalent metal cation cofactor.

## Reactions among these elements
1. Dihydroxyacetone phosphate + NADH => Glycerol 3-phosphate + NAD; catalyst: Glycerol-3-phosphate dehydrogenase [NAD(+)], cytoplasmic (GPD1)
2. Eicosadienoyl-CoA + Glycerol 3-phosphate => Coenzyme A + LysoPA(20:2(11Z,14Z)/0:0); catalyst: Glycerol-3-phosphate acyltransferase (GPAM)

## Proteins
Glycerol-3-phosphate dehydrogenase [NAD(+)], cytoplasmic (GPD1, P21695); 1-Acyl-sn-glycerol-3-phosphate acyltransferase epsilon (AGPAT5, Q9NUQ2); Phosphatidate cytidylyltransferase 2 (CDS2, O95674); CDP-diacylglycerol--glycerol-3-phosphate 3-phosphatidyltransferase, mitochondrial (PGS1, Q32NB8); Phosphatidylglycerophosphatase and protein-tyrosine phosphatase 1 (PTPMT1, Q8WUK0); Cardiolipin synthase (CRLS1, Q9UJA2); Glycerol-3-phosphate acyltransferase

## Genes in the diagram
GPAM

## Metabolites
CDP-DG(22:5(4Z,7Z,10Z,13Z,16Z)/18:1(9Z)); Coenzyme A; Cytidine monophosphate; Cytidine triphosphate; Dihydroxyacetone phosphate; Eicosadienoyl-CoA; Glycerol 3-phosphate; Hydrogen Ion; LysoPA(20:2(11Z,14Z)/0:0); NAD; NADH; PA(20:2(11Z,14Z)/14:0); PG(16:0/16:0); Phosphate; Pyrophosphate; Tetradecanoyl-CoA ; Water

## References
PMID 16678169, PMID 21173190, PMID 22409430, PMID 18238778, PMID 16460752